bin26_SPAdes_re-assembly_contigs.fa_assembly.RAST.mdl (vicru93/Community-scale-metabolic-modelling-in-AD): Nitrogen metabolism
Organism: an organism or community that the file does not name
4 reactions and 4 genes.
The model file names no subsystems; reactions are grouped by the subsystem or pathway that their identifiers have in BiGG, VMH, KEGG or MetaCyc, so a group may be only a fragment of its pathway.

1. nitrous-oxide:NAD+ oxidoreductase, EC 1.7.1.14
   NADH [cytosol] + H+ [cytosol] + 2 NO [extracellular space] => H2O [cytosol] + NAD [cytosol] + Nitrous oxide [extracellular space]
   Genes: (bin26_SPAdes_re-assembly_contigs.fa_assembly.RAST.CDS.513 and bin26_SPAdes_re-assembly_contigs.fa_assembly.RAST.CDS.513_mRNA) or (bin26_SPAdes_re-assembly_contigs.fa_assembly.RAST.CDS.1757_mRNA and bin26_SPAdes_re-assembly_contigs.fa_assembly.RAST.CDS.1757)
   KEGG R02492; MetaNetX MNXR101954, MNXR134317

2. carbamate hydro-lyase, EC 4.2.1.104, 3.5.1.110
   2 H+ + Carbamate => CO2 + NH3  (cytosol)
   Rhea 15650, 15652; KEGG R07316; MetaNetX MNXR96481

3. ammonium-hydroxide:NADP+ oxidoreductase, EC 1.7.1.4, 1.7.1.15, 1.6.6.-
   3 NADH + 5 H+ + Nitrite => 2 H2O + 3 NAD + NH3  (cytosol)
   Rhea 24631; KEGG R00787; MetaNetX MNXR102062

4. nitric-oxide:ferricytochrome-c oxidoreductase, EC 1.7.2.1
   2 H+ + Nitrite + Cytochrome c2+ => H2O + Cytochrome c3+ + NO  (cytosol)
   Rhea 15236; KEGG R00783; MetaNetX MNXR138991, MNXR141845

Genes: bin26_SPAdes_re-assembly_contigs.fa_assembly.RAST.CDS.513, bin26_SPAdes_re-assembly_contigs.fa_assembly.RAST.CDS.513_mRNA, bin26_SPAdes_re-assembly_contigs.fa_assembly.RAST.CDS.1757_mRNA, bin26_SPAdes_re-assembly_contigs.fa_assembly.RAST.CDS.1757